# Cardiolipin Biosynthesis CL(15:0/16:0/18:0/i-20:0) (SMP0204717)

Organism: Homo sapiens
Category: Metabolic

## Description
Cardiolipin (CL) is an important component of the inner mitochondrial membrane where it constitutes about 20% of the total lipid composition. It is essential for the optimal function of numerous enzymes that are involved in mitochondrial energy metabolism (Wikipedia). Cardiolipin biosynthesis occurs mainly in the mitochondria, but there also exists an alternative synthesis route for CDP-diacylglycerol that takes place in the endoplasmic reticulum. This second route may supplement this pathway. All membrane-localized enzymes are coloured dark green in the image. First, dihydroxyacetone phosphate (or glycerone phosphate) from glycolysis is used by the cytosolic enzyme glycerol-3-phosphate dehydrogenase [NAD(+)] to synthesize sn-glycerol 3-phosphate. Second, the mitochondrial outer membrane enzyme glycerol-3-phosphate acyltransferase esterifies an acyl-group to the sn-1 position of sn-glycerol 3-phosphate to form 1-acyl-sn-glycerol 3-phosphate (lysophosphatidic acid or LPA). Third, the enzyme 1-acyl-sn-glycerol-3-phosphate acyltransferase converts LPA into phosphatidic acid (PA or 1,2-diacyl-sn-glycerol 3-phosphate) by esterifying an acyl-group to the sn-2 position of the glycerol backbone. PA is then transferred to the inner mitochondrial membrane to continue cardiolipin synthesis. Fourth, magnesium-dependent phosphatidate cytidylyltransferase catalyzes the conversion of PA into CDP-diacylglycerol. Fifth, CDP-diacylglycerol--glycerol-3-phosphate 3-phosphatidyltransferase synthesizes phosphatidylglycerophosphate (PGP). Sixth, phosphatidylglycerophosphatase and protein-tyrosine phosphatase dephosphorylates PGP to form phosphatidylglycerol (PG). Last, cardiolipin synthase catalyzes the synthesis of cardiolipin by transferring a phosphatidyl group from a second CDP-diacylglycerol to PG. It requires a divalent metal cation cofactor.

## References
PMID 16678169, PMID 21173190, PMID 22409430, PMID 16460752, PMID 24549054, PMID 7772607, PMID 14702039, PMID 17974005